One subsystem of AGORA2 Streptococcus pneumoniae GA04175, a genome-scale metabolic model of Streptococcus pneumoniae GA04175, version 2.01: 11 reactions and 9 genes.

1. 3,4-Dihydroxy-2-butanone-4-phosphate synthase, EC 4.1.99.12
   D-ribulose 5-phosphate(2-) → 3,4-dihydroxy-2-butanone 4-phosphate + Formate + H+  (cytosol)
   Genes: 760745.3.181_6.peg
   MetaNetX MNXR26412

2. riboflavin synthase, EC 2.5.1.9
   4-(1-D-Ribitylamino)-5-aminouracil + 3,4-dihydroxy-2-butanone 4-phosphate → 6,7-Dimethyl-8-(1-D-ribityl)lumazine + 2 H2O + phosphate  (cytosol)
   Genes: 760745.3.180_8.peg
   MetaNetX MNXR82301

3. riboflavin synthase, EC 2.5.1.9
   2 6,7-Dimethyl-8-(1-D-ribityl)lumazine → 4-(1-D-Ribitylamino)-5-aminouracil + Riboflavin  (cytosol)
   Genes: 760745.3.182_10.peg
   MetaNetX MNXR84099

4. Riboflavin Kinase, EC 2.7.1.26
   ATP + Riboflavin → ADP + FMN + H+  (cytosol)
   Genes: 760745.3.1009_19_17.peg
   KEGG R00549; MetaNetX MNXR103429

5. FMN Adenylyltransferase, EC 2.7.7.2
   ATP + FMN + H+ → FAD + Diphosphate  (cytosol)
   Genes: 760745.3.1009_19_17.peg
   Rhea 17240; KEGG R00161; MetaNetX MNXR95501

6. diaminohydroxyphosphoribosylaminopryrimidine deaminase (25drapp), EC 3.5.4.26
   2,5-Diamino-6-(ribosylamino)-4-(3H)-pyrimidinone 5-phosphate + H2O + H+ → 5-Amino-6-(5-phosphoribosylamino)uracil + Ammonium  (cytosol)
   Genes: 760745.3.183_2_5.peg

7. 5-amino-6-(5-phosphoribosylamino)uracil reductase, EC 1.1.1.193
   5-Amino-6-(5-phosphoribosylamino)uracil + H+ + NADPH → 5-Amino-6-(5-phosphoribitylamino)uracil + NADP+  (cytosol)
   Genes: 760745.3.183_2_5.peg
   MetaNetX MNXR745

8. Ferroxidase, EC 1.16.3.1
   4 Fe2+ + 4 H+ + O2 → 4 Fe3+ + 2 H2O  (cytosol)
   Genes: CN65_RS10755
   MetaNetX MNXR2250

9. GTP cyclohydrolase II, EC 3.5.4.25
   GTP + 3 H2O → 2,5-Diamino-6-hydroxy-4-(5-phosphoribosylamino)-pyrimidine + Formate + 2 H+ + Diphosphate  (cytosol)
   Genes: 760745.3.181_6.peg
   MetaNetX MNXR2835

10. diaminohydroxyphosphoribosylaminopyrimidine deaminase, EC 3.5.4.26
   2,5-Diamino-6-hydroxy-4-(5-phosphoribosylamino)-pyrimidine + H2O + H+ → 5-Amino-6-(5-phosphoribosylamino)uracil + Ammonium  (cytosol)
   Genes: CN65_RS04225 and CN65_RS04225
   MetaNetX MNXR82287

11. GTP diphosphokinase, EC 2.7.6.5
   ATP + GTP → AMP + Guanosine 3-diphosphate 5-triphosphate + H+  (cytosol)
   Genes: CN65_RS11035 or CN65_RS08190
   MetaNetX MNXR69192

Subsystem: Vitamin B2 metabolism